D-galactarate degradation I in an organism or community that the file does not name
Subsystem of Andres (Talon-Jost/SynCom), a genome-scale metabolic model of an organism or community that the file does not name. It holds 5 reactions and 5 genes.

- 5-Dehydro-4-deoxy-D-glucarate <-> Pyruvate + Tartronate semialdehyde in the cytosol. 5-Dehydro-4-deoxy-D-glucarate tartronate-semialdehyde-lyase (EC 4.1.2.20), encoded by gnl_DSMZ_unitig_0_quiver_consensus_3934321_3935082 or gnl_DSMZ_unitig_0_quiver_consensus_5348125_5348883. KEGG R02754; MetaNetX MNXR100219.
- Pyruvate + Tartronate semialdehyde <-> 2-Dehydro-3-deoxy-D-glucarate in the cytosol. rxn02346 (EC 4.1.2.20), encoded by gnl_DSMZ_unitig_0_quiver_consensus_3934321_3935082 or gnl_DSMZ_unitig_0_quiver_consensus_5348125_5348883. KEGG R03277; MetaNetX MNXR108070.
- H+ + Tartronate semialdehyde + NADH -> NAD + Glycerate in the cytosol. (R)-Glycerate:NAD+ oxidoreductase (EC 1.1.1.60), encoded by gnl_DSMZ_unitig_0_quiver_consensus_1864964_1864092. KEGG R01745; MetaNetX MNXR100682.
- ATP + Glycerate -> H+ + ADP + 2-Phospho-D-glycerate in the cytosol. ATP:(R)-glycerate 2-phosphotransferase (EC 2.7.1.31), encoded by gnl_DSMZ_unitig_0_quiver_consensus_1863916_1862669 or gnl_DSMZ_unitig_0_quiver_consensus_3936445_3935327. KEGG R08572; MetaNetX MNXR100329.
- H+ + Tartronate semialdehyde + NADPH -> NADP + Glycerate in the cytosol. (R)-Glycerate:NADP+ oxidoreductase (EC 1.1.1.60), encoded by gnl_DSMZ_unitig_0_quiver_consensus_1864964_1864092. KEGG R01747; MetaNetX MNXR107151.

Genes: gnl_DSMZ_unitig_0_quiver_consensus_1864964_1864092, gnl_DSMZ_unitig_0_quiver_consensus_3934321_3935082, gnl_DSMZ_unitig_0_quiver_consensus_5348125_5348883, gnl_DSMZ_unitig_0_quiver_consensus_1863916_1862669, gnl_DSMZ_unitig_0_quiver_consensus_3936445_3935327